Organism: Bos taurus
Category: Metabolite Pathway / Metabolic
Propagated by homology from SMP0023302

Description
A triglyceride (TG, triacylglycerol, TAG, or triacylglyceride) is an ester derived from glycerol and three fatty acids. Triglycerides are the main constituents of body fat in humans and other animals, as well as vegetable fat. They are also present in the blood to enable the bidirectional transference of adipose fat and blood glucose from the liver, and are a major component of human skin oils (Wikipedia). De novo biosynthesis of triglycerides is also known as the phosphatidic acid pathway, and it is mainly associated with the liver and adipose tissue. All membrane-localized enzymes are coloured dark green in the image. First, dihydroxyacetone phosphate (or glycerone phosphate) from glycolysis is used by the cytosolic enzyme glycerol-3-phosphate dehydrogenase [NAD(+)] to synthesize sn-glycerol 3-phosphate. Second, the mitochondrial outer membrane enzyme glycerol-3-phosphate acyltransferase esterifies an acyl-group to the sn-1 position of sn-glycerol 3-phosphate to form 1-acyl-sn-glycerol 3-phosphate (lysophosphatidic acid or LPA). The next three steps are localized to the endoplasmic reticulum membrane. The enzyme 1-acyl-sn-glycerol-3-phosphate acyltransferase converts LPA into phosphatidic acid (1,2-diacyl-sn-glycerol 3-phosphate) by esterifying an acyl-group to the sn-2 position of the glycerol backbone. Next, magnesium-dependent phosphatidate phosphatase catalyzes the conversion of phosphatidic acid into diacylglycerol. Last, the enzyme diacylglycerol O-acyltransferase synthesizes triacylglycerol from diacylglycerol and a fatty acyl-CoA.

Steps
1. NADH + Dihydroxyacetone phosphate + Hydrogen Ion => NAD + Glycerol 3-phosphate; enzyme: Glycerol-3-phosphate dehydrogenase [NAD(+)], cytoplasmic (GPD1)
2. Meadoyl-CoA + Glycerol 3-phosphate => Coenzyme A + LPA(20:3(5Z,8Z,11Z)/0:0); enzyme: Dihydroxyacetone phosphate acyltransferase (GNPAT)
3. Transport: LPA(20:3(5Z,8Z,11Z)/0:0) [Mitochondrial Outer Membrane] => LPA(20:3(5Z,8Z,11Z)/0:0) [Endoplasmic Reticulum Membrane]
4. Osbondoyl-CoA + LPA(20:3(5Z,8Z,11Z)/0:0) => Coenzyme A + PA(20:3(5Z,8Z,11Z)/22:5(4Z,7Z,10Z,13Z,16Z)); enzyme: 1-acyl-sn-glycerol-3-phosphate acyltransferase alpha (AGPAT1)
5. Water + PA(20:3(5Z,8Z,11Z)/22:5(4Z,7Z,10Z,13Z,16Z)) => DG(20:3(5Z,8Z,11Z)/22:5(4Z,7Z,10Z,13Z,16Z)/0:0) + Phosphate; enzyme: Lipin 1 (LPIN1)
6. Osbondoyl-CoA + DG(20:3(5Z,8Z,11Z)/22:5(4Z,7Z,10Z,13Z,16Z)/0:0) => Coenzyme A + TG(20:3(5Z,8Z,11Z)/22:5(4Z,7Z,10Z,13Z,16Z)/22:5(4Z,7Z,10Z,13Z,16Z)); enzyme: Diacylglycerol O-acyltransferase 1 (DGAT1)

Linked pathways
Glycolysis via Dihydroxyacetone phosphate

Proteins
Glycerol-3-phosphate dehydrogenase [NAD(+)], cytoplasmic (GPD1, Q5EA88); Dihydroxyacetone phosphate acyltransferase (GNPAT, A4IF87); Lipin 1 (LPIN1, E1BPE8); Diacylglycerol O-acyltransferase 1 (DGAT1, Q8MK44); 1-acyl-sn-glycerol-3-phosphate acyltransferase alpha (AGPAT1, Q95JH2)

Metabolites
Coenzyme A; DG(20:3(5Z,8Z,11Z)/22:5(4Z,7Z,10Z,13Z,16Z)/0:0); Dihydroxyacetone phosphate; Glycerol 3-phosphate; Hydrogen Ion; LPA(20:3(5Z,8Z,11Z)/0:0); Meadoyl-CoA; NAD; NADH; Osbondoyl-CoA; PA(20:3(5Z,8Z,11Z)/22:5(4Z,7Z,10Z,13Z,16Z)); Phosphate; TG(20:3(5Z,8Z,11Z)/22:5(4Z,7Z,10Z,13Z,16Z)/22:5(4Z,7Z,10Z,13Z,16Z)); Water

References
PMID 8944226, PMID 16305752, PMID 11860120, PMID 19393038, PMID 11827942, PMID 12077321

Pathway: De Novo Triacylglycerol Biosynthesis TG(20:3(5Z,8Z,11Z)/22:5(4Z,7Z,10Z,13Z,16Z)/22:5(4Z,7Z,10Z,13Z,16Z)) (SMP0076681, PW077697)